Aminosugar metabolism in Streptococcus oralis SK313
Subsystem of AGORA2 Streptococcus oralis SK313, a genome-scale metabolic model of Streptococcus oralis SK313, version 2.01. It holds 16 reactions and 17 genes.

reaction | equation | compartment | EC | gene rule | PMID
ACNML: N-Acetylneuraminate lyase | N-acetylneuraminate => N-acetyl-D-mannosamine + Pyruvate | cytosol | 4.1.3.3 | Streptococcus_oralis_SK313__.RAST.CDS.318 | -
AMANK: N-Acetyl-D-Mannosamine Kinase | N-acetyl-D-mannosamine + ATP => N-acetyl-D-mannosamine 6-phosphate(2-) + ADP + H+ | cytosol | 2.7.1.60 | Streptococcus_oralis_SK313__.RAST.CDS.319 or Streptococcus_oralis_SK313__.RAST.CDS.1699 | -
AMANAPEr: N-acetylmannosamine 6-phosphate epimerase | N-acetyl-D-mannosamine 6-phosphate(2-) <=> N-acetyl-D-glucosamine 6-phosphate(2-) | cytosol | 5.1.3.9 | Streptococcus_oralis_SK313__.RAST.CDS.312 | -
AGDC: N-Acetylglucosamine-6-Phosphate Deacetylase | N-acetyl-D-glucosamine 6-phosphate(2-) + H2O => Acetate + D-Glucosamine 6-phosphate | cytosol | 3.5.1.25 | Streptococcus_oralis_SK313__.RAST.CDS.2045 or Streptococcus_oralis_SK313__.RAST.CDS.2046 | -
G6PDA: Glucosamine-6-Phosphate Deaminase | D-Glucosamine 6-phosphate + H2O => D-Fructose 6-phosphate + Ammonium | cytosol | 3.5.99.6 | Streptococcus_oralis_SK313__.RAST.CDS.479 | -
GF6PTA: Glutamine-Fructose-6-Phosphate Transaminase | D-Fructose 6-phosphate + L-glutamine => D-Glucosamine 6-phosphate + L-glutamate | cytosol | 2.6.1.16 | Streptococcus_oralis_SK313__.RAST.CDS.1532 | -
UAG2EMA: UDP-N-acetyl-D-glucosamine 2-epimerase (Hydrolysis) | H2O + UDP-N-acetyl-alpha-D-glucosamine(2-) <=> N-acetyl-D-mannosamine + H+ + UDP | cytosol | 3.2.1.183, 5.1.3.14, 5.1.3.7 | Streptococcus_oralis_SK313__.RAST.CDS.395 | -
AHEXASE3: Hexosaminidase | N,N-diacetylchitobiose + H2O <=> 2 N-acetyl-D-glucosamine | cytosol | 3.2.1.52 | Streptococcus_oralis_SK313__.RAST.CDS.92 or Streptococcus_oralis_SK313__.RAST.CDS.1431 | -
ACGAMK: N-Acetylglucosamine Kinase | N-acetyl-D-glucosamine + ATP => N-acetyl-D-glucosamine 6-phosphate(2-) + ADP + H+ | cytosol | 2.7.1.59 | - | -
CMPSAS: CMP Sialic Acid Synthase | N-acetylneuraminate + CTP => CMP-N-acetyl-beta-neuraminate(2-) + Diphosphate | cytosol | 2.7.7.43 | Streptococcus_oralis_SK313__.RAST.CDS.1102 | -
UAGDP: UDP-N-Acetylglucosamine Diphosphorylase | N-Acetyl-D-glucosamine 1-phosphate + H+ + UTP => Diphosphate + UDP-N-acetyl-alpha-D-glucosamine(2-) | cytosol | 2.7.7.23 | Streptococcus_oralis_SK313__.RAST.CDS.901 and Streptococcus_oralis_SK313__.RAST.CDS.901 | -
UAG2E: UDP-N-acetylglucosamine 2-epimerase | UDP-N-acetyl-alpha-D-glucosamine(2-) <=> UDP-N-acetyl-D-mannosamine | cytosol | 5.1.3.14 | Streptococcus_oralis_SK313__.RAST.CDS.395 | -
UACMAMAT: beta-1,4-N-acetylmannosaminyltransferase | UDP-N-acetyl-D-mannosamine + Undecaprenyl diphospho N-acetyl-glucosamine <=> N-Acetyl-beta-D-mannosaminyl-1,4-N-acetyl-D- glucosaminyldiphosphoundecaprenol + H+ + UDP | cytosol | 2.4.1.187 | - | -
UAG4E: UDP-N-Acetylglucosamine 4-Epimerase | UDP-N-acetyl-alpha-D-glucosamine(2-) <=> UDP-N-acetyl-D-galactosamine(2-) | cytosol | 5.1.3.7 | Streptococcus_oralis_SK313__.RAST.CDS.353 | -
UAGCVT_r: UDP-N-acetylglucosamine 1-carboxyvinyltransferase (EC 2.5.1.7) | Phosphoenolpyruvate + UDP-N-acetyl-alpha-D-glucosamine(2-) <=> phosphate + UDP-N-acetyl-3-O-(1-carboxyvinyl)-D-glucosamine | cytosol | 2.5.1.7 | Streptococcus_oralis_SK313__.RAST.CDS.940 or Streptococcus_oralis_SK313__.RAST.CDS.1960 | -
UDPGALM: UDPgalactopyranose mutase | UDP-D-galactose(2-) => UDP-D-galacto-1,4-furanose | cytosol | 5.4.99.9 | Streptococcus_oralis_SK313__.RAST.CDS.1442 | -